Generic genome-scale metabolic model of Homo sapiens (QuantitativeBiology/ai-hackathon-humangem): Cholesterol biosynthesis 2
Organism: Homo sapiens
4 reactions and 3 genes.

1. lanosterol D24-reductase (MAR01533), EC 1.3.1.72
   5alpha-cholesta-7,24-dien-3beta-ol + H+ + NADPH → lathosterol + NADP+  (cytosol)
   Genes: DHCR24
   Evidence: PMID 7946524
   Rhea 13685; KEGG R05703; MetaNetX MNXR96690

2. lathosterol,ferrocytochrome b5:oxygen oxidoreductase 5,6-dehydrogenating (MAR01557), EC 1.14.19.20
   H+ + lathosterol + NADH + O2 → 2 H2O + NAD+ + provitamin D3  (cytosol)
   Genes: SC5D
   Evidence: PMID 11731337, 7946524
   Rhea 46556; KEGG R07215; MetaNetX MNXR125989

3. cholesterol:NADP+ delta7-oxidoreductase (MAR01565), EC 1.3.1.21
   H+ + NADPH + provitamin D3 → cholesterol + NADP+  (cytosol)
   Genes: DHCR7
   Evidence: PMID 15670717, 7946524, 9465114
   Rhea 23984; KEGG R01456; MetaNetX MNXR147315

4. lathosterol,ferrocytochrome b5:oxygen oxidoreductase 5,6-dehydrogenating (MAR01558), EC 1.14.19.20
   H+ + lathosterol + NADPH + O2 → 2 H2O + NADP+ + provitamin D3  (cytosol)
   Genes: SC5D
   Evidence: PMID 11731337, 7946524
   Rhea 46556; KEGG R07215; MetaNetX MNXR101245